filtered-Reactions.tbl (DriesClose/Validation-PaRMMoSaHN): Exchange and demand reactions
Organism: an organism or community that the file does not name
170 reactions.

Boundary reactions, extracellular space, leaves the system: TRHL; Heme; Ornithine; Choline; D-Ribose; Galactose; Putrescine; Xylose; Maltose; Taurine; L-Arabinose; Spermidine; BET; Cytidine; Uridine; Guanosine; L-Malate; Citrate; Inosine; Adenosine; Pyruvate; N-Acetyl-D-glucosamine; D-Alanine; Arsenite; Cd2+; CELB; Formate; D-Fructose; Fumarate; GABA; GLUM; GLCN; Glycerol-3-phosphate; Glycerol; LACT; L-Lactate; Amylotriose; D-Mannose; D-Mannitol; Propionate; Puromycin; L-Rhamnose; Salicin; D-Serine; Succinate; Sucrose; Xanthosine; Butyrate; Ribitol; L-Fucose; L-Ascorbate; Deoxyguanosine; D-Lactate; Deoxyuridine; H2; Hg2+; L-Idonate; kdo2-lipid a; Maltotetraose; S-Adenosyl-L-methionine; Pb; 4-Hydroxyphenylacetate; D-Arabinose; CoA; Maltoheptaose; Maltodextrin; Oxalate; mql7; Menaquinone 7; methymenaquinol 7; methylmenaquinone 7; Arsenate; Stachyose; (2,1-beta-D-fructan); Cholate; Lacto-N-biose; Folate; Maltotridecaose-e0; Maltooctaose-e0; Maltohexaose-e0; Maltoundecaose-e0; N-Acetyl-D-chondrosamine; (5beta,7alpha,12alpha)-7,12-dihydroxy-3-oxocholan-24-oate; (3beta,5beta,7alpha,12alpha)-3,7,12-trihydroxycholan-24-oate; Cellotetraose; Cellulose-e0; Xylan-b-1-4-e0; CO2; O2; 5-Methylthio-D-ribose; Urea; (R)-1,2-Propanediol; 1,2-Propanediol; Acetaldehyde; HCN; DMSO; Methyl sulfide; Ethanol; Formaldehyde; D-Glyceraldehyde; H2O2; H2S; indol; Nitrous oxide; NO; Propanal; (CH3)3NO; MTTL; Methane; CO; Methanol; N2; hn; n-Butanol; Acetone; 1,3-Propanediol; 5'-Deoxyadenosine.
Boundary reactions, extracellular space, both ways: Phosphate; L-Glutamate; D-Glucose; Mn2+; Zn2+; L-Lysine; L-Aspartate; Sulfate; L-Arginine; L-Glutamine; L-Histidine; L-Proline; Co2+; L-Valine; L-Threonine; Nitrate; Ni2+; Thiamin; fe3; H+; Uracil; XAN; Na+; L-Alanine; L-Methionine; BIOT; Riboflavin; L-Cysteine; L-Leucine; L-Isoleucine; L-Tyrosine; L-Phenylalanine; L-Serine; NH3; L-Asparagine; Ca2+; Cu2+; Fe2+; Glycine; L-Inositol; K+; Molybdate; L-Tryptophan; Cl-; Mg; Niacin; H2O; Acetate; Tetrahydrofolate; PAN; GSH.
Boundary reactions, cytosol, leaves the system: p-Cresol; Biomass.